Degradation of aromatic compounds - Methanobacterium sp. MZ-A1
KEGG pathway metn01220
Organism: Methanobacterium sp. MZ-A1 (Prokaryotes > Archaea > Methanobacteriota > Methanobacterium)
Genes are placed on KEGG's reference pathway by orthology. The organism may not use every step.
Class: Pathway map

Microorganisms are known to be capable of degrading diverse chemical substances including man-made chemicals in the environment that are mostly aromatic compounds. This diagram illustrates combination patterns of reaction modules for biodegradation of aromatic compounds, consisting of three main types of ring dihydroxylation modules, followed by meta- or ortho-cleavage modules, together with an optional preprocessing module for converting methyl group to carboxyl group on the aromatic ring.

## Reactions
2-Hydroxymuconate <=> gamma-Oxalocrotonate (R03966, EC 5.3.2.6). Catalysed by 4-oxalocrotonate tautomerase: BK008_11890.
2-Hydroxy-5-methyl-cis,cis-muconate <=> 2-Oxo-5-methyl-cis-muconate (R05389, EC 5.3.2.6). Catalysed by 4-oxalocrotonate tautomerase: BK008_11890.
2-Carboxy-2,5-dihydro-5-oxofuran-2-acetate => 2-Oxo-2,3-dihydrofuran-5-acetate. 2-Carboxy-2,5-dihydro-5-oxofuran-2-acetate <=> 2-Oxo-2,3-dihydrofuran-5-acetate + CO2 (R03470, EC 4.1.1.44). Catalysed by 4-carboxymuconolactone decarboxylase: BK008_03735, BK008_08835.
Phenol => 4-Hydroxybenzoate. 4-Hydroxybenzoate <=> Phenol + CO2 (R01238, EC 4.1.1.61). Catalysed by flavin prenyltransferase: BK008_11725.
